L-cysteine biosynthesis IX (Trichomonas vaginalis) in an organism or community that the file does not name
Subsystem of Mada85 (Talon-Jost/SynCom), a genome-scale metabolic model of an organism or community that the file does not name. It holds 4 reactions and 4 genes.

1. O3-acetyl-L-serine:hydrogen-sulfide 2-amino-2-carboxyethyltransferase, EC 2.5.1.47
   H2S + O-Acetyl-L-serine => Acetate + L-Cysteine  (cytosol)
   Genes: gnl_DSMZ_unitig_0_quiver_consensus_2574755_2573382 or gnl_DSMZ_unitig_0_quiver_consensus_2873559_2872642

2. 3-Phospho-D-glycerate:NAD+ 2-oxidoreductase, EC 1.1.1.95
   NAD + 3-Phosphoglycerate <=> H+ + NADH + 3-Phosphonooxypyruvate  (cytosol)
   Genes: gnl_DSMZ_unitig_0_quiver_consensus_2535094_2536284

3. 3-Phosphoserine:2-oxoglutarate aminotransferase, EC 2.6.1.52
   2-Oxoglutarate + phosphoserine <=> L-Glutamate + 3-Phosphonooxypyruvate  (cytosol)
   Genes: gnl_DSMZ_unitig_0_quiver_consensus_389839_388739

4. O-Phospho-4-hydroxy-L-threonine:2-oxoglutarate aminotransferase, EC 2.6.1.52
   2-Oxoglutarate + 4-(Phosphonooxy)-threonine <=> L-Glutamate + 2-Oxo-3-hydroxy-4-phosphobutanoate  (cytosol)
   Genes: gnl_DSMZ_unitig_0_quiver_consensus_389839_388739